Enterobacter-Hormaechei (paromita98/RECONSTRUCTION-OF-GENOME-SCALE-METABOLIC-MODEL): chlorinated phenols degradation
Organism: Enterobacter hormaechei
7 reactions.

1. phenol,NADPH:oxogen oxidoreductase (2-hydroxylating), EC 1.14.13.7
   H+ + O2 + NADPH + Phenol -> H2O + NADP + Catechol  (cytosol)

2. Toluene,NADPH:oxogen oxidoreductase (2-hydroxylating), EC 1.14.13.7
   H+ + O2 + NADPH + Toluol -> H2O + NADP + o-Cresol  (cytosol)

3. o-Cresol,NADPH:oxogen oxidoreductase (2-hydroxylating), EC 1.14.13.7
   H+ + O2 + NADPH + o-Cresol -> H2O + NADP + 3-Methylcatechol  (cytosol)

4. 3-Cresol,NADPH:oxogen oxidoreductase (2-hydroxylating), EC 1.14.13.7
   H+ + O2 + NADPH + m-Cresol -> H2O + NADP + 3-Methylcatechol  (cytosol)

5. 4-Cresol,NADPH:oxogen oxidoreductase (2-hydroxylating), EC 1.14.13.7
   H+ + O2 + NADPH + p-Cresol -> H2O + NADP + 3-Methylcatechol  (cytosol)

6. Resorcinol,NADPH:oxogen oxidoreductase (2-hydroxylating), EC 1.14.13.7
   H+ + O2 + NADPH + Resorcin -> H2O + NADP + Hydroxyquinol  (cytosol)

7. 4-Cresol,NADPH:oxogen oxidoreductase (2-hydroxylating), EC 1.14.13.7
   H+ + O2 + NADPH + p-Cresol -> H2O + NADP + 4-Methylcatechol  (cytosol)